# Cardiolipin Biosynthesis CL(22:6(4Z,7Z,10Z,13Z,16Z,19Z)/16:0/18:2(9Z,12Z)/18:1(9Z)) (SMP0234259)

Organism: Homo sapiens
Category: Metabolite Pathway / Metabolic

## Description
Cardiolipin (CL) is an important component of the inner mitochondrial membrane where it constitutes about 20% of the total lipid composition. It is essential for the optimal function of numerous enzymes that are involved in mitochondrial energy metabolism (Wikipedia). Cardiolipin biosynthesis occurs mainly in the mitochondria, but there also exists an alternative synthesis route for CDP-diacylglycerol that takes place in the endoplasmic reticulum. This second route may supplement this pathway. All membrane-localized enzymes are coloured dark green in the image. First, dihydroxyacetone phosphate (or glycerone phosphate) from glycolysis is used by the cytosolic enzyme glycerol-3-phosphate dehydrogenase [NAD(+)] to synthesize sn-glycerol 3-phosphate. Second, the mitochondrial outer membrane enzyme glycerol-3-phosphate acyltransferase esterifies an acyl-group to the sn-1 position of sn-glycerol 3-phosphate to form 1-acyl-sn-glycerol 3-phosphate (lysophosphatidic acid or LPA). Third, the enzyme 1-acyl-sn-glycerol-3-phosphate acyltransferase converts LPA into phosphatidic acid (PA or 1,2-diacyl-sn-glycerol 3-phosphate) by esterifying an acyl-group to the sn-2 position of the glycerol backbone. PA is then transferred to the inner mitochondrial membrane to continue cardiolipin synthesis. Fourth, magnesium-dependent phosphatidate cytidylyltransferase catalyzes the conversion of PA into CDP-diacylglycerol. Fifth, CDP-diacylglycerol--glycerol-3-phosphate 3-phosphatidyltransferase synthesizes phosphatidylglycerophosphate (PGP). Sixth, phosphatidylglycerophosphatase and protein-tyrosine phosphatase dephosphorylates PGP to form phosphatidylglycerol (PG). Last, cardiolipin synthase catalyzes the synthesis of cardiolipin by transferring a phosphatidyl group from a second CDP-diacylglycerol to PG. It requires a divalent metal cation cofactor.

## Proteins
Glycerol-3-phosphate dehydrogenase [NAD(+)], cytoplasmic (GPD1, P21695); 1-Acyl-sn-glycerol-3-phosphate acyltransferase epsilon (AGPAT5, Q9NUQ2); Phosphatidate cytidylyltransferase 2 (CDS2, O95674); CDP-diacylglycerol--glycerol-3-phosphate 3-phosphatidyltransferase, mitochondrial (PGS1, Q32NB8); Phosphatidylglycerophosphatase and protein-tyrosine phosphatase 1 (PTPMT1, Q8WUK0); Cardiolipin synthase (CRLS1, Q9UJA2); Glycerol-3-phosphate acyltransferase

## Genes in the diagram
GPAM

## Metabolites
CDP-DG(18:2(9Z,12Z)/18:1(9Z)); CDP-DG(22:6(4Z,7Z,10Z,13Z,16Z,19Z)/16:0); Coenzyme A; Cytidine monophosphate; Cytidine triphosphate; Dihydroxyacetone phosphate; Docosahexaenoyl-CoA; Glycerol 3-phosphate; Hydrogen Ion; LysoPA(22:6(4Z,7Z,10Z,13Z,16Z,19Z)/0:0); NAD; NADH; PA(22:6(4Z,7Z,10Z,13Z,16Z,19Z)/16:0); PG(16:0/16:0); PGP(22:6(4Z,7Z,10Z,13Z,16Z,19Z)/16:0); Phosphate; Pyrophosphate; Water

## Reactions among these elements
1. Cytidine triphosphate + PA(22:6(4Z,7Z,10Z,13Z,16Z,19Z)/16:0) => Pyrophosphate + CDP-DG(22:6(4Z,7Z,10Z,13Z,16Z,19Z)/16:0); enzyme: Phosphatidate cytidylyltransferase 2 (CDS2)
2. Dihydroxyacetone phosphate + NADH => Glycerol 3-phosphate + NAD; enzyme: Glycerol-3-phosphate dehydrogenase [NAD(+)], cytoplasmic (GPD1)
3. CDP-DG(22:6(4Z,7Z,10Z,13Z,16Z,19Z)/16:0) + Glycerol 3-phosphate => PGP(22:6(4Z,7Z,10Z,13Z,16Z,19Z)/16:0) + Cytidine monophosphate; enzyme: CDP-diacylglycerol--glycerol-3-phosphate 3-phosphatidyltransferase, mitochondrial (PGS1)
4. Docosahexaenoyl-CoA + Glycerol 3-phosphate => Coenzyme A + LysoPA(22:6(4Z,7Z,10Z,13Z,16Z,19Z)/0:0); enzyme: Glycerol-3-phosphate acyltransferase (GPAM)

## References
PMID 16678169, PMID 21173190, PMID 22409430, PMID 16460752, PMID 24549054, PMID 7772607, PMID 14702039, PMID 17974005